One subsystem of KBase model GCF_000590925.1, a genome-scale metabolic model of Roseicyclus elongatus DSM 19469: 7 reactions and 7 genes.
The model file names no subsystems; reactions are grouped by the subsystem or pathway that their identifiers have in BiGG, VMH, KEGG or MetaCyc, so a group may be only a fragment of its pathway.

reaction | equation | compartment | EC | gene rule | PMID
N-Acetyl-D-glucosamine-6-phosphate amidohydrolase | H2O + N-Acetyl-D-glucosamine 6-phosphate <-> Acetate + D-Glucosamine phosphate | cytosol | 3.5.1.25 | ROSELON_RS14370 | -
D-Glucosamine 1-phosphate 1,6-phosphomutase | D-Glucosamine1-phosphate <-> D-Glucosamine phosphate | cytosol | 5.4.2.10 | ROSELON_RS15850 | -
UDP-N-acetylmuramate:NADP+ oxidoreductase | NADP + UDP-MurNAc <-> NADPH + H+ + UDP-N-acetylglucosamine enolpyruvate | cytosol | 1.1.1.158, 1.3.1.98 | ROSELON_RS15995 | -
Phosphoenolpyruvate:UDP-N-acetyl-D-glucosamine 1-carboxyvinyl-transferase | UDP-N-acetylglucosamine + Phosphoenolpyruvate <-> Phosphate + UDP-N-acetylglucosamine enolpyruvate | cytosol | 2.5.1.7 | ROSELON_RS16565 | -
Acetyl-CoA:D-glucosamine-1-phosphate N-acetyltransferase | Acetyl-CoA + D-Glucosamine1-phosphate -> CoA + H+ + N-Acetyl-D-glucosamine1-phosphate | cytosol | 2.3.1.157 | ROSELON_RS00455 | -
UTP:N-acetyl-alpha-D-glucosamine-1-phosphate uridylyltransferase | UTP + N-Acetyl-D-glucosamine1-phosphate <-> PPi + UDP-N-acetylglucosamine | cytosol | 2.7.7.23 | ROSELON_RS00455 | -
UDP-N-acetyl-D-glucosamine 4-epimerase | UDP-N-acetylglucosamine <-> UDP-N-acetyl-D-galactosamine | cytosol | 5.1.3.2, 5.1.3.7 | ROSELON_RS10035 and ROSELON_RS05585 | -

Genes: ROSELON_RS10035, ROSELON_RS05585, ROSELON_RS14370, ROSELON_RS15995, ROSELON_RS16565, ROSELON_RS00455, ROSELON_RS15850

Subsystem: Amino sugar and nucleotide sugar metabolism